azospira_genomic (mishakula-group/community_sampling): molybdenum cofactor biosynthesis
Organism: an organism or community that the file does not name
3 reactions and 9 genes.
The model file names no subsystems; reactions are grouped by the subsystem or pathway that their identifiers have in BiGG, VMH, KEGG or MetaCyc, so a group may be only a fragment of its pathway.

reaction | equation | compartment | EC | gene rule | PMID
ATP phosphohydrolase | H2O0 [oryzae_c] + ATP0 [oryzae_c] + 0.01 oryzae_ATPM_oryzae_c upper bound [fraction_reaction] => Phosphate0 [oryzae_c] + H+0 [oryzae_c] + ADP0 [oryzae_c] | several | 7.1.2.2, 3.6.3.14 | (oryzae_NC_016616_1_870272_871804 and oryzae_NC_016616_1_872721_874121) or oryzae_NC_016616_1_256934_255927 or oryzae_NC_016616_1_2911196_2912905 or oryzae_NC_016616_1_3268484_3267717 or oryzae_NC_016616_1_564014_565033 or NC_016616_1_82797_81301 | -
ABC-type manganese permease complex | H2O0 [oryzae_c] + ATP0 [oryzae_c] + Mn2+0 [oryzae_e] + 0.01 oryzae_rxn05149_c0 upper bound [fraction_reaction] => Phosphate0 [oryzae_c] + H+0 [oryzae_c] + ADP0 [oryzae_c] + Mn2+0 [oryzae_c] | several | - | oryzae_NC_016616_1_3641302_3638618 or oryzae_NC_016616_1_564014_565033 | -
ATP phosphohydrolase (molybdate-importing) | H2O0 [oryzae_c] + ATP0 [oryzae_c] + Molybdate0 [oryzae_e] + 0.01 oryzae_MOBDabc upper bound [fraction_reaction] => Phosphate0 [oryzae_c] + H+0 [oryzae_c] + ADP0 [oryzae_c] + Molybdate0 [oryzae_c] | several | 7.3.2.5, 3.6.3.29, 3.6.3.35 | oryzae_NC_016616_1_256934_255918 or oryzae_NC_016616_1_564014_565033 | -

Genes: oryzae_NC_016616_1_870272_871804, oryzae_NC_016616_1_872721_874121, oryzae_NC_016616_1_256934_255927, oryzae_NC_016616_1_2911196_2912905, oryzae_NC_016616_1_3268484_3267717, oryzae_NC_016616_1_564014_565033, NC_016616_1_82797_81301, oryzae_NC_016616_1_3641302_3638618, oryzae_NC_016616_1_256934_255918